A KEGG organism pathway
Organism: Marinobacter sp. Arc7-DN-1 (Prokaryotes > Bacteria > other Gammaproteobacteria > Marinobacter)
The steps and any description are KEGG's general ones. This genome's genes are matched to them by orthology.

Genes:
D0851_10075: 5-formyltetrahydrofolate cyclo-ligase [K01934; EC 6.3.3.2]
D0851_17010: dihydrofolate reductase [K00287; EC 1.5.1.3]
D0851_16235: serine hydroxymethyltransferase [K00600; EC 2.1.2.1]
D0851_16765: thymidylate synthase [K00560; EC 2.1.1.45]
D0851_02475: methionine synthase [K00548; EC 2.1.1.13]

The pathway described above: Folate transport and metabolism - Marinobacter sp. Arc7-DN-1
KEGG pathway mara04981
Class: Organismal Systems > Digestive system
